KBase model GCF_001442785.1: Histidine metabolism
Organism: Lysobacter capsici
16 reactions and 15 genes.
The model file names no subsystems; reactions are grouped by the subsystem or pathway that their identifiers have in BiGG, VMH, KEGG or MetaCyc, so a group may be only a fragment of its pathway.

- 2-Oxoglutarate + L-histidinol-phosphate <=> L-Glutamate + imidazole acetol-phosphate in the cytosol. 5-Amino-2-oxopentanoate:2-oxoglutarate aminotransferase (EC 2.6.1.9), encoded by LC55x_RS14605 and LC55x_RS10115. KEGG R03243.
- H2O + N-Formyl-L-glutamate <=> L-Glutamate + Formate in the cytosol. N-Formyl-L-glutamate amidohydrolase (EC 3.5.1.68), encoded by LC55x_RS16555. KEGG R00525.
- ATP + PRPP => PPi + H+ + Phosphoribosyl-ATP in the cytosol. 1-(5-phospho-D-ribosyl)-ATP:diphosphate phospho-alpha-D-ribosyl-transferase (EC 2.4.2.17), encoded by LC55x_RS14615. KEGG R01071.
- H2O + Phosphoribosyl-ATP => PPi + 2 H+ + Phosphoribosyl-AMP in the cytosol. Phosphoribosyl-ATP pyrophosphohydrolase (EC 3.6.1.31), encoded by LC55x_RS14580. KEGG R04035.
- H2O + Phosphoribosyl-AMP <=> phosphoribosylformiminoaicar-phosphate in the cytosol. 1-(5-phospho-D-ribosyl)-AMP 1,6-hydrolase (EC 3.5.4.19), encoded by LC55x_RS14580. KEGG R04037.
- H+ + phosphoribosylformiminoaicar-phosphate <=> phosphoribulosylformimino-AICAR-phosphate in the cytosol. N-(5'-Phospho-D-ribosylformimino)-5-amino-1- (5''-phospho-D-ribosyl)-4-imidazolecarboxamide ketol-isomerase (EC 5.3.1.16), encoded by LC55x_RS14590. KEGG R04640.
- L-Glutamine + phosphoribulosylformimino-AICAR-phosphate => L-Glutamate + 2 H+ + D-erythro-imidazol-glycerol-phosphate + AICAR in the cytosol. Imidazole-glycerol-3-phosphate synthase (EC 2.4.2.-, 4.1.3.-, 4.3.2.10), encoded by LC55x_RS14585 and LC55x_RS14595. KEGG R04558.
- D-erythro-imidazol-glycerol-phosphate => H2O + imidazole acetol-phosphate in the cytosol. D-erythro-1-(Imidazol-4-yl)glycerol 3-phosphate hydro-lyase (EC 4.2.1.19), encoded by LC55x_RS14600. KEGG R03457.
- H2O + L-histidinol-phosphate => Phosphate + L-Histidinol in the cytosol. L-Histidinol-phosphate phosphohydrolase (EC 3.1.3.15), encoded by LC55x_RS14600. KEGG R03013.
- NAD + L-Histidinol <=> NADH + H+ + L-Histidinal in the cytosol. L-Histidinol:NAD+ oxidoreductase (EC 1.1.1.23), encoded by LC55x_RS14610. KEGG R03012.
- H2O + NAD + L-Histidinal => NADH + 2 H+ + L-Histidine in the cytosol. L-Histidinal:NAD+ oxidoreductase (EC 1.1.1.23), encoded by LC55x_RS14610. KEGG R01163.
- L-Histidine => NH3 + Urocanate in the cytosol. L-histidine ammonia-lyase (urocanate-forming) (EC 4.3.1.3), encoded by LC55x_RS14635. KEGG R01168.
- H+ + 4-Imidazolone-5-propanoate <=> H2O + Urocanate in the cytosol. 4,5-Dihydro-4-oxo-5-imidazolepropanoate hydro-lyase (EC 4.2.1.49), encoded by LC55x_RS17005. KEGG R02914.
- H2O + H+ + 4-Imidazolone-5-propanoate => N-Formimino-L-glutamate in the cytosol. 4-imidazolone-5-propanoate amidohydrolase (EC 3.5.2.7), encoded by LC55x_RS17055. KEGG R02288.
- H2O + N-Formimino-L-glutamate <=> NH3 + N-Formyl-L-glutamate in the cytosol. N-Formimino-L-glutamate iminohydrolase (EC 3.5.3.13), encoded by LC55x_RS17050. KEGG R02286.
- H2O + NAD + Imidazole acetaldehyde => NADH + 2 H+ + 4-Imidazoleacetate in the cytosol. Imidazole acetaldehyde:NAD+ oxidoreductase (EC 1.2.1.3), encoded by LC55x_RS22990. KEGG R04065.